Propanoate metabolism in Bacteroides vulgatus ERR1022358
Subsystem of AGORA2 Bacteroides vulgatus ERR1022358, a genome-scale metabolic model of Bacteroides vulgatus ERR1022358, version 2.01. It holds 6 reactions and 11 genes.

1. Acetoacetyl Coenzyme A:Acetate Coa-Transferase, EC 6.2.1.16
   Acetoacetate + ATP + Coenzyme A → Acetoacetyl-CoA + AMP + Diphosphate  (cytosol)
   Genes: (ERR1022358.contigs.RAST.CDS.2723 or ERR1022358.contigs.RAST.CDS.333 or ERR1022358.contigs.RAST.CDS.1763 or ERR1022358.contigs.RAST.CDS.3847 or ERR1022358.contigs.RAST.CDS.944) and unknown gene
   Rhea 16120; KEGG R01357; MetaNetX MNXR95136

2. Methylmalonyl-CoA mutase, EC 5.4.99.2
   Succinyl-CoA ⇌ (R)-methylmalonyl-CoA(5-)  (cytosol)
   Genes: ERR1022358.contigs.RAST.CDS.1384
   MetaNetX MNXR3604

3. methylmalonyl-CoA epimerase, EC 5.1.99.1
   (R)-methylmalonyl-CoA(5-) ⇌ (S)-methylmalonyl-CoA(5-)  (cytosol)
   Genes: ERR1022358.contigs.RAST.CDS.2499
   MetaNetX MNXR83385

4. 2-Oxobutanoate formate lyase, EC 2.3.1.54
   2-Oxobutanoate + Coenzyme A → Formate + Propanoyl-CoA  (cytosol)
   Genes: ERR1022358.contigs.RAST.CDS.679 or ERR1022358.contigs.RAST.CDS.1203
   MetaNetX MNXR3938

5. Phosphate acetyltransferase, EC 2.3.1.8
   hydrogenphosphate + Propanoyl-CoA → Coenzyme A + Propanoyl phosphate  (cytosol)
   Genes: ERR1022358.contigs.RAST.CDS.1196
   MetaNetX MNXR4501

6. Propionate kinase, EC 2.7.2.1
   ADP + Propanoyl phosphate ⇌ ATP + Propionate  (cytosol)
   Genes: ERR1022358.contigs.RAST.CDS.1197
   MetaNetX MNXR4375